One subsystem of 2702.165 (emmamglass/Gardnerella_Pangenome), a genome-scale metabolic model of Gardnerella vaginalis: 4 reactions and 1 gene.
The model file names no subsystems; reactions are grouped by the subsystem or pathway that their identifiers have in BiGG, VMH, KEGG or MetaCyc, so a group may be only a fragment of its pathway.
The model names genes by KEGG entries, such as lmoi:VV02_08280. These are probably homologs, not this organism's own genes.

- (4S,7R)-4-Isopropenyl-7-methyl-2-oxo-oxepanone + H2O -> (3S)-6-Hydroxy-3-isopropenyl-heptanoate + H+ in the cytosol. 4-isopropenyl-7-methyloxepan-2-one lactonohydrolase (EC 3.1.1.83), encoded by lmoi:VV02_08280.
- (3S,6S)-6-Isopropenyl-3-methyl-2-oxo-oxepanone -> (5S)-6-Hydroxy-5-isopropenyl-2-methylhexanoate in the cytosol. Monoterpene Epsilon-Lactone Hydrolase (EC 3.1.1.83), encoded by lmoi:VV02_08280.
- (4R,7R)-4-Isopropenyl-7-methyl-2-oxo-oxepanone -> (3R)-6-Hydroxy-3-isopropenyl-heptanoate in the cytosol. Monoterpene Epsilon-Lactone Hydrolase (EC 3.1.1.83), encoded by lmoi:VV02_08280.
- (3S,6R)-6-Isopropenyl-3-methyl-2-oxo-oxepanone -> (5R)-6-Hydroxy-5-isopropenyl-2-methylhexanoate in the cytosol. Isopropenylmethyloxepan-2-One Lactonohydrolase (EC 3.1.1.83), encoded by lmoi:VV02_08280.

Subsystem: Limonene and pinene degradation